A KEGG organism pathway
Organism: Mycobacterium tuberculosis KZN 4207 (Prokaryotes > Bacteria > Actinomycetota > Mycobacterium) (part 1 of 3)
The steps and any description are KEGG's general ones. This genome's genes are matched to them by orthology.

Reaction sequence 1:
Step 1: Pyruvate <=> (S)-2-Acetolactate. (S)-2-Acetolactate + CO2 <=> 2 Pyruvate (R00226, EC 2.2.1.6). Catalysed by acetolactate synthase I/II/III large subunit: TBSG_00973, TBSG_03540, TBSG_03576; acetolactate synthase I/III small subunit: TBSG_00974.
Step 2: (S)-2-Acetolactate <=> 3-Hydroxy-3-methyl-2-oxobutanoic acid (R05071, EC 1.1.1.86). Catalysed by ketol-acid reductoisomerase: TBSG_00975.
Step 3: 3-Hydroxy-3-methyl-2-oxobutanoic acid <=> (R)-2,3-Dihydroxy-3-methylbutanoate. (R)-2,3-Dihydroxy-3-methylbutanoate + NADP+ <=> 3-Hydroxy-3-methyl-2-oxobutanoic acid + NADPH + H+ (R04440, EC 1.1.1.86). Catalysed by ketol-acid reductoisomerase: TBSG_00975.
- Alternative to steps 2-3: (S)-2-Acetolactate => (R)-2,3-Dihydroxy-3-methylbutanoate. (R)-2,3-Dihydroxy-3-methylbutanoate + NADP+ <=> (S)-2-Acetolactate + NADPH + H+ (R04439, EC 1.1.1.86). Catalysed by ketol-acid reductoisomerase: TBSG_00975.
Step 4: (R)-2,3-Dihydroxy-3-methylbutanoate <=> 3-Methyl-2-oxobutanoic acid. (R)-2,3-Dihydroxy-3-methylbutanoate <=> 3-Methyl-2-oxobutanoic acid + H2O (R04441, EC 4.2.1.9). Catalysed by dihydroxy-acid dehydratase: TBSG_00192.
Step 5: 3-Methyl-2-oxobutanoic acid <=> L-Valine. L-Valine + 2-Oxoglutarate <=> 3-Methyl-2-oxobutanoic acid + L-Glutamate (R01214, EC 2.6.1.42). Catalysed by branched-chain amino acid aminotransferase: TBSG_01782.
Step 6: New starting compound: 2-Oxobutanoate <=> (S)-2-Aceto-2-hydroxybutanoate. Pyruvate + 2-Oxobutanoate <=> (S)-2-Aceto-2-hydroxybutanoate + CO2 (R08648, EC 2.2.1.6). Catalysed by acetolactate synthase I/II/III large subunit: TBSG_00973, TBSG_03540, TBSG_03576; acetolactate synthase I/III small subunit: TBSG_00974.
Step 7: (S)-2-Aceto-2-hydroxybutanoate <=> (R)-3-Hydroxy-3-methyl-2-oxopentanoate (R05069, EC 1.1.1.86). Catalysed by ketol-acid reductoisomerase: TBSG_00975.
Step 8: (R)-3-Hydroxy-3-methyl-2-oxopentanoate <=> (R)-2,3-Dihydroxy-3-methylpentanoate. (R)-2,3-Dihydroxy-3-methylpentanoate + NADP+ <=> (R)-3-Hydroxy-3-methyl-2-oxopentanoate + NADPH + H+ (R05068, EC 1.1.1.86). Catalysed by ketol-acid reductoisomerase: TBSG_00975.
Step 9: (R)-2,3-Dihydroxy-3-methylpentanoate <=> (S)-3-Methyl-2-oxopentanoic acid. (R)-2,3-Dihydroxy-3-methylpentanoate <=> (S)-3-Methyl-2-oxopentanoic acid + H2O (R05070, EC 4.2.1.9). Catalysed by dihydroxy-acid dehydratase: TBSG_00192.
Step 10: (S)-3-Methyl-2-oxopentanoic acid <=> L-Isoleucine. L-Isoleucine + 2-Oxoglutarate <=> (S)-3-Methyl-2-oxopentanoic acid + L-Glutamate (R02199, EC 2.6.1.42). Catalysed by branched-chain amino acid aminotransferase: TBSG_01782.

Reaction sequence 2:
Step 1: 5-Phospho-alpha-D-ribose 1-diphosphate <=> 1-(5-Phospho-D-ribosyl)-ATP. 1-(5-Phospho-D-ribosyl)-ATP + Diphosphate <=> ATP + 5-Phospho-alpha-D-ribose 1-diphosphate (R01071, EC 2.4.2.17). Catalysed by ATP phosphoribosyltransferase: TBSG_01872.
Step 2: 1-(5-Phospho-D-ribosyl)-ATP <=> Phosphoribosyl-AMP. 1-(5-Phospho-D-ribosyl)-ATP + H2O <=> Phosphoribosyl-AMP + Diphosphate (R04035, EC 3.6.1.31). Catalysed by phosphoribosyl-ATP pyrophosphohydrolase: TBSG_01871.
Step 3: Phosphoribosyl-AMP <=> 5-(5-Phospho-D-ribosylaminoformimino)-1-(5-phosphoribosyl)-imidazole-4-carboxamide. Phosphoribosyl-AMP + H2O <=> 5-(5-Phospho-D-ribosylaminoformimino)-1-(5-phosphoribosyl)-imidazole-4-carboxamide (R04037, EC 3.5.4.19). Catalysed by phosphoribosyl-AMP cyclohydrolase: TBSG_02400.
Step 4: 5-(5-Phospho-D-ribosylaminoformimino)-1-(5-phosphoribosyl)-imidazole-4-carboxamide <=> N-(5'-Phospho-D-1'-ribulosylformimino)-5-amino-1-(5''-phospho-D-ribosyl)-4-imidazolecarboxamide (R04640, EC 5.3.1.16). Catalysed by phosphoribosyl isomerase A: TBSG_02403.
Step 5: N-(5'-Phospho-D-1'-ribulosylformimino)-5-amino-1-(5''-phospho-D-ribosyl)-4-imidazolecarboxamide <=> D-erythro-1-(Imidazol-4-yl)glycerol 3-phosphate. N-(5'-Phospho-D-1'-ribulosylformimino)-5-amino-1-(5''-phospho-D-ribosyl)-4-imidazolecarboxamide + L-Glutamine <=> D-erythro-1-(Imidazol-4-yl)glycerol 3-phosphate + 1-(5'-Phosphoribosyl)-5-amino-4-imidazolecarboxamide + L-Glutamate (R04558, EC 4.3.2.10). Catalysed by imidazole glycerol-phosphate synthase subunit HisF: TBSG_02401; imidazole glycerol-phosphate synthase subunit HisH: TBSG_02404.
Step 6: D-erythro-1-(Imidazol-4-yl)glycerol 3-phosphate <=> 3-(Imidazol-4-yl)-2-oxopropyl phosphate. D-erythro-1-(Imidazol-4-yl)glycerol 3-phosphate <=> 3-(Imidazol-4-yl)-2-oxopropyl phosphate + H2O (R03457, EC 4.2.1.19). Catalysed by imidazoleglycerol-phosphate dehydratase: TBSG_02405.
Step 7: 3-(Imidazol-4-yl)-2-oxopropyl phosphate <=> L-Histidinol phosphate. L-Histidinol phosphate + 2-Oxoglutarate <=> 3-(Imidazol-4-yl)-2-oxopropyl phosphate + L-Glutamate (R03243, EC 2.6.1.9). Catalysed by histidinol-phosphate aminotransferase: TBSG_01760, TBSG_02406, TBSG_03842.
Step 8: L-Histidinol phosphate <=> L-Histidinol. L-Histidinol phosphate + H2O <=> L-Histidinol + Orthophosphate (R03013, EC 3.1.3.15). Catalysed by histidinol-phosphatase: TBSG_03202.
Step 9: L-Histidinol <=> L-Histidinal. L-Histidinol + NAD+ <=> L-Histidinal + NADH + H+ (R03012, EC 1.1.1.23). Catalysed by histidinol dehydrogenase: TBSG_02407.
Step 10: L-Histidinal <=> L-Histidine. L-Histidinal + H2O + NAD+ <=> L-Histidine + NADH + H+ (R01163, EC 1.1.1.23). Catalysed by histidinol dehydrogenase: TBSG_02407.

Reaction sequence 3:
Step 1: D-Glyceraldehyde 3-phosphate + Pyruvate <=> 1-Deoxy-D-xylulose 5-phosphate. Pyruvate + D-Glyceraldehyde 3-phosphate <=> 1-Deoxy-D-xylulose 5-phosphate + CO2 (R05636, EC 2.2.1.7). Catalysed by 1-deoxy-D-xylulose-5-phosphate synthase: TBSG_01302, TBSG_03453.
Step 2: 1-Deoxy-D-xylulose 5-phosphate <=> 2-C-Methyl-D-erythritol 4-phosphate. 2-C-Methyl-D-erythritol 4-phosphate + NADP+ <=> 1-Deoxy-D-xylulose 5-phosphate + NADPH + H+ (R05688, EC 1.1.1.267). Catalysed by 1-deoxy-D-xylulose-5-phosphate reductoisomerase: TBSG_01108.
Step 3: 2-C-Methyl-D-erythritol 4-phosphate <=> 4-(Cytidine 5'-diphospho)-2-C-methyl-D-erythritol. 2-C-Methyl-D-erythritol 4-phosphate + CTP <=> 4-(Cytidine 5'-diphospho)-2-C-methyl-D-erythritol + Diphosphate (R05633, EC 2.7.7.60). Catalysed by 2-C-methyl-D-erythritol 4-phosphate cytidylyltransferase: TBSG_03648.
Step 4: 4-(Cytidine 5'-diphospho)-2-C-methyl-D-erythritol <=> 2-Phospho-4-(cytidine 5'-diphospho)-2-C-methyl-D-erythritol. 4-(Cytidine 5'-diphospho)-2-C-methyl-D-erythritol + ATP <=> 2-Phospho-4-(cytidine 5'-diphospho)-2-C-methyl-D-erythritol + ADP (R05634, EC 2.7.1.148). Catalysed by 4-diphosphocytidyl-2-C-methyl-D-erythritol kinase: TBSG_02996.
Step 5: 2-Phospho-4-(cytidine 5'-diphospho)-2-C-methyl-D-erythritol <=> 2-C-Methyl-D-erythritol 2,4-cyclodiphosphate. 2-Phospho-4-(cytidine 5'-diphospho)-2-C-methyl-D-erythritol <=> 2-C-Methyl-D-erythritol 2,4-cyclodiphosphate + CMP (R05637, EC 4.6.1.12). Catalysed by 2-C-methyl-D-erythritol 2,4-cyclodiphosphate synthase: TBSG_03647.
Step 6: 2-C-Methyl-D-erythritol 2,4-cyclodiphosphate <=> 1-Hydroxy-2-methyl-2-butenyl 4-diphosphate. 2-C-Methyl-D-erythritol 2,4-cyclodiphosphate + 2 Reduced ferredoxin <=> 1-Hydroxy-2-methyl-2-butenyl 4-diphosphate + H2O + 2 Oxidized ferredoxin (R08689, EC 1.17.7.1). Catalysed by (E)-4-hydroxy-3-methylbut-2-enyl-diphosphate synthase: TBSG_01110. Alternatively: 1-Hydroxy-2-methyl-2-butenyl 4-diphosphate + H2O + Oxidized flavodoxin <=> 2-C-Methyl-D-erythritol 2,4-cyclodiphosphate + Reduced flavodoxin (R10859, EC 1.17.7.3). Catalysed by (E)-4-hydroxy-3-methylbut-2-enyl-diphosphate synthase: TBSG_01110.
Step 7: 1-Hydroxy-2-methyl-2-butenyl 4-diphosphate <=> Isopentenyl diphosphate. 1-Hydroxy-2-methyl-2-butenyl 4-diphosphate + 2 Reduced ferredoxin + 2 H+ <=> Isopentenyl diphosphate + 2 Oxidized ferredoxin + H2O (R05884, EC 1.17.7.4). Catalysed by 4-hydroxy-3-methylbut-2-en-1-yl diphosphate reductase: TBSG_02889, TBSG_03454.
Step 8: Isopentenyl diphosphate <=> Dimethylallyl diphosphate (R01123, EC 5.3.3.2). Catalysed by isopentenyl-diphosphate Delta-isomerase: TBSG_02262.

Reaction sequence 4:
Step 1: L-Glutamyl-tRNA(Glu) <=> (S)-4-Amino-5-oxopentanoate. L-Glutamyl-tRNA(Glu) + NADPH + H+ <=> (S)-4-Amino-5-oxopentanoate + tRNA(Glu) + NADP+ (R04109, EC 1.2.1.70). Catalysed by glutamyl-tRNA reductase: TBSG_00521.
Step 2: (S)-4-Amino-5-oxopentanoate <=> 5-Aminolevulinate. 5-Aminolevulinate <=> (S)-4-Amino-5-oxopentanoate (R02272, EC 5.4.3.8). Catalysed by glutamate-1-semialdehyde 2,1-aminomutase: TBSG_00536.
Step 3: 5-Aminolevulinate <=> Porphobilinogen. 2 5-Aminolevulinate <=> Porphobilinogen + 2 H2O (R00036, EC 4.2.1.24). Catalysed by porphobilinogen synthase: TBSG_00524.
Step 4: Porphobilinogen <=> Hydroxymethylbilane. 4 Porphobilinogen + H2O <=> Hydroxymethylbilane + 4 Ammonia (R00084, EC 2.5.1.61). Catalysed by hydroxymethylbilane synthase: TBSG_00522.
Step 5: Hydroxymethylbilane <=> Uroporphyrinogen III. Hydroxymethylbilane <=> Uroporphyrinogen III + H2O (R03165, EC 4.2.1.75). Catalysed by uroporphyrinogen-III synthase: TBSG_00266; uroporphyrinogen III methyltransferase / synthase: TBSG_00523.
Step 6: Uroporphyrinogen III <=> Precorrin 2. 2 S-Adenosyl-L-methionine + Uroporphyrinogen III <=> 2 S-Adenosyl-L-homocysteine + Precorrin 2 (R03194, EC 2.1.1.107). Catalysed by uroporphyrin-III C-methyltransferase / precorrin-2 dehydrogenase / sirohydrochlorin ferrochelatase: TBSG_01134; uroporphyrinogen III methyltransferase / synthase: TBSG_00523.
Step 7: Precorrin 2 <=> Sirohydrochlorin. Precorrin 2 + NAD+ <=> Sirohydrochlorin + NADH + H+ (R03947, EC 1.3.1.76). Catalysed by uroporphyrin-III C-methyltransferase / precorrin-2 dehydrogenase / sirohydrochlorin ferrochelatase: TBSG_01134.
Step 8: Sirohydrochlorin <=> Siroheme. Siroheme + 2 H+ <=> Fe2+ + Sirohydrochlorin (R02864, EC 4.99.1.4). Catalysed by uroporphyrin-III C-methyltransferase / precorrin-2 dehydrogenase / sirohydrochlorin ferrochelatase: TBSG_01134.

Reaction sequence 5:
Step 1: Acetyl-CoA + Oxaloacetate <=> Citrate. Citrate + CoA <=> Acetyl-CoA + H2O + Oxaloacetate (R00351, EC 2.3.3.1, 2.3.3.5). Catalysed by citrate synthase: TBSG_02867, TBSG_03112, TBSG_03119.
Step 2: Citrate <=> cis-Aconitate. Citrate <=> cis-Aconitate + H2O (R01325, EC 4.2.1.3). Catalysed by aconitate hydratase: TBSG_02517.
Step 3: cis-Aconitate <=> Isocitrate. Isocitrate <=> cis-Aconitate + H2O (R01900, EC 4.2.1.3). Catalysed by aconitate hydratase: TBSG_02517.
Step 4: Isocitrate <=> Glyoxylate. Isocitrate <=> Succinate + Glyoxylate (R00479, EC 4.1.3.1). Catalysed by isocitrate/methylisocitrate lyase: TBSG_00474, TBSG_02086, TBSG_02087.
Step 5: Acetyl-CoA + Glyoxylate <=> (S)-Malate. (S)-Malate + CoA <=> Acetyl-CoA + H2O + Glyoxylate (R00472, EC 2.3.3.9). Catalysed by malate synthase: TBSG_02168.
Step 6: (S)-Malate <=> Oxaloacetate. (S)-Malate + NAD+ <=> Oxaloacetate + NADH + H+ (R00342, EC 1.1.1.37). Catalysed by malate dehydrogenase: TBSG_02755.

Reaction sequence 6:
Step 1: L-Aspartate <=> 4-Phospho-L-aspartate. ATP + L-Aspartate <=> ADP + 4-Phospho-L-aspartate (R00480, EC 2.7.2.4). Catalysed by aspartate kinase: TBSG_03777.
Step 2: 4-Phospho-L-aspartate <=> L-Aspartate 4-semialdehyde. L-Aspartate 4-semialdehyde + Orthophosphate + NADP+ <=> 4-Phospho-L-aspartate + NADPH + H+ (R02291, EC 1.2.1.11). Catalysed by aspartate-semialdehyde dehydrogenase: TBSG_03776.
Step 3: L-Aspartate 4-semialdehyde <=> L-Homoserine. L-Homoserine + NAD+ <=> L-Aspartate 4-semialdehyde + NADH + H+ (R01773, EC 1.1.1.3). Catalysed by homoserine dehydrogenase: TBSG_02700. Alternatively: L-Homoserine + NADP+ <=> L-Aspartate 4-semialdehyde + NADPH + H+ (R01775, EC 1.1.1.3). Catalysed by homoserine dehydrogenase: TBSG_02700.
Step 4: L-Homoserine <=> O-Phospho-L-homoserine. ATP + L-Homoserine <=> ADP + O-Phospho-L-homoserine (R01771, EC 2.7.1.39). Catalysed by homoserine kinase: TBSG_02698.
Step 5: O-Phospho-L-homoserine <=> L-Threonine. O-Phospho-L-homoserine + H2O <=> L-Threonine + Orthophosphate (R01466, EC 4.2.3.1). Catalysed by threonine synthase: TBSG_02699.

Reaction sequence 7:
Step 1: Ammonia <=> L-Glutamine. ATP + L-Glutamate + Ammonia <=> ADP + Orthophosphate + L-Glutamine (R00253, EC 6.3.1.2). Catalysed by glutamine synthetase: TBSG_01119, TBSG_01769, TBSG_01771, TBSG_02127.
Step 2: L-Glutamine <=> Carbamoyl phosphate. 2 ATP + L-Glutamine + HCO3- + H2O <=> 2 ADP + Orthophosphate + L-Glutamate + Carbamoyl phosphate (R00575, EC 6.3.5.5). Catalysed by carbamoyl-phosphate synthase large subunit: TBSG_02609; carbamoyl-phosphate synthase small subunit: TBSG_02610.
Step 3: Carbamoyl phosphate <=> L-Citrulline. Carbamoyl phosphate + L-Ornithine <=> Orthophosphate + L-Citrulline (R01398, EC 2.1.3.3). Catalysed by ornithine carbamoyltransferase: TBSG_02349.
Step 4: L-Citrulline <=> N-(L-Arginino)succinate. ATP + L-Citrulline + L-Aspartate <=> AMP + Diphosphate + N-(L-Arginino)succinate (R01954, EC 6.3.4.5). Catalysed by argininosuccinate synthase: TBSG_02347.
Step 5: N-(L-Arginino)succinate <=> L-Arginine. N-(L-Arginino)succinate <=> Fumarate + L-Arginine (R01086, EC 4.3.2.1). Catalysed by argininosuccinate lyase: TBSG_02346.
Step 6: L-Arginine <=> CO2 + Ammonia. L-Arginine + 2 H2O <=> L-Ornithine + CO2 + 2 Ammonia (R13308, EC 3.5.3.27). Catalysed by arginine dihydrolase: TBSG_01666.

Reaction sequence 8:
Step 1: L-Valine <=> 3-Methyl-2-oxobutanoic acid. Reaction R01214 (TBSG_01782), as in step 5 of reaction sequence 1.
Step 2: 3-Methyl-2-oxobutanoic acid <=> 2-Dehydropantoate. 5,10-Methylenetetrahydrofolate + 3-Methyl-2-oxobutanoic acid + H2O <=> Tetrahydrofolate + 2-Dehydropantoate (R01226, EC 2.1.2.11). Catalysed by 3-methyl-2-oxobutanoate hydroxymethyltransferase: TBSG_01766.
Step 3: 2-Dehydropantoate <=> (R)-Pantoate. (R)-Pantoate + NADP+ <=> 2-Dehydropantoate + NADPH + H+ (R02472, EC 1.1.1.169). Catalysed by 2-dehydropantoate 2-reductase: TBSG_01410.
Step 4: New starting compound: L-Aspartate <=> beta-Alanine. L-Aspartate <=> beta-Alanine + CO2 (R00489, EC 4.1.1.11, 4.1.1.15). Catalysed by aspartate 1-decarboxylase: TBSG_03666; glutamate decarboxylase: TBSG_03502.
Step 5: (R)-Pantoate + beta-Alanine <=> Pantothenate. ATP + (R)-Pantoate + beta-Alanine <=> AMP + Diphosphate + Pantothenate (R02473, EC 6.3.2.1). Catalysed by pantoate--beta-alanine ligase: TBSG_03667.

Reaction sequence 9:
Step 1: 3-Methyl-2-oxobutanoic acid + Acetyl-CoA <=> alpha-Isopropylmalate. alpha-Isopropylmalate + CoA <=> Acetyl-CoA + 3-Methyl-2-oxobutanoic acid + H2O (R01213, EC 2.3.3.13). Catalysed by 2-isopropylmalate synthase: TBSG_03778.
Step 2: alpha-Isopropylmalate <=> (2R,3S)-3-Isopropylmalate. alpha-Isopropylmalate <=> 2-Isopropylmaleate + H2O (R03968, EC 4.2.1.33). Catalysed by 3-isopropylmalate/(R)-2-methylmalate dehydratase large subunit: TBSG_00988; 3-isopropylmalate/(R)-2-methylmalate dehydratase small subunit: TBSG_00989. Then: (2R,3S)-3-Isopropylmalate <=> 2-Isopropylmaleate + H2O (R04001, EC 4.2.1.33). Catalysed by 3-isopropylmalate/(R)-2-methylmalate dehydratase large subunit: TBSG_00988; 3-isopropylmalate/(R)-2-methylmalate dehydratase small subunit: TBSG_00989.
Step 3: (2R,3S)-3-Isopropylmalate => 4-Methyl-2-oxopentanoate. (2R,3S)-3-Isopropylmalate + NAD+ <=> (2S)-2-Isopropyl-3-oxosuccinate + NADH + H+ (R04426, EC 1.1.1.85). Catalysed by 3-isopropylmalate dehydrogenase: TBSG_00981. Then: 4-Methyl-2-oxopentanoate + CO2 <=> (2S)-2-Isopropyl-3-oxosuccinate (R01652). Non-enzymatic.

Reaction sequence 10:
Step 1: D-Glucose 1-phosphate <=> dTDP-glucose. dTTP + D-Glucose 1-phosphate <=> Diphosphate + dTDP-glucose (R02328, EC 2.7.7.24). Catalysed by glucose-1-phosphate thymidylyltransferase: TBSG_00341.
Step 2: dTDP-glucose <=> dTDP-4-oxo-6-deoxy-D-glucose. dTDP-glucose <=> dTDP-4-oxo-6-deoxy-D-glucose + H2O (R06513, EC 4.2.1.46). Catalysed by dTDP-glucose 4,6-dehydratase: TBSG_03534, TBSG_03854.
Step 3: dTDP-4-oxo-6-deoxy-D-glucose <=> dTDP-4-dehydro-beta-L-rhamnose (R06514, EC 5.1.3.13). Catalysed by dTDP-4-dehydrorhamnose 3,5-epimerase: TBSG_03535.
Step 4: dTDP-4-dehydro-beta-L-rhamnose <=> dTDP-L-rhamnose. dTDP-L-rhamnose + NADP+ <=> dTDP-4-dehydro-beta-L-rhamnose + NADPH + H+ (R02777, EC 1.1.1.133). Catalysed by dTDP-4-dehydrorhamnose reductase: TBSG_03337.

Reaction sequence 11:
Step 1: Dimethylallyl diphosphate + Isopentenyl diphosphate <=> Geranyl diphosphate. Dimethylallyl diphosphate + Isopentenyl diphosphate <=> Diphosphate + Geranyl diphosphate (R01658, EC 2.5.1.1). Catalysed by geranylgeranyl diphosphate synthase, type I: TBSG_01821, TBSG_03019, TBSG_03455, TBSG_03471.
Step 2: Geranyl diphosphate + Isopentenyl diphosphate <=> trans,trans-Farnesyl diphosphate. Geranyl diphosphate + Isopentenyl diphosphate <=> Diphosphate + trans,trans-Farnesyl diphosphate (R02003, EC 2.5.1.10). Catalysed by geranylgeranyl diphosphate synthase, type I: TBSG_01821, TBSG_03019, TBSG_03455, TBSG_03471.
Step 3: trans,trans-Farnesyl diphosphate + Isopentenyl diphosphate <=> Geranylgeranyl diphosphate. trans,trans-Farnesyl diphosphate + Isopentenyl diphosphate <=> Diphosphate + Geranylgeranyl diphosphate (R02061, EC 2.5.1.29). Catalysed by geranylgeranyl diphosphate synthase, type I: TBSG_01821, TBSG_03019, TBSG_03455, TBSG_03471.

Reaction sequence 12:
Step 1: L-Glutamate + L-Cysteine => gamma-L-Glutamyl-L-cysteine. ATP + L-Glutamate + L-Cysteine <=> ADP + Orthophosphate + gamma-L-Glutamyl-L-cysteine (R00894, EC 6.3.2.2). Catalysed by glutamate---cysteine ligase: TBSG_03771.
Step 2: New starting compound: L-Histidine => Hercynine. L-Histidine + 3 S-Adenosyl-L-methionine + H+ <=> Hercynine + 3 S-Adenosyl-L-homocysteine (R01169, EC 2.1.1.44). Catalysed by L-histidine Nalpha-methyltransferase: TBSG_03768.
Step 3: gamma-L-Glutamyl-L-cysteine + Hercynine => gamma-L-Glutamyl-S-(hercyn-2-yl)-L-cysteine S-oxide. Hercynine + gamma-L-Glutamyl-L-cysteine + Oxygen <=> gamma-L-Glutamyl-S-(hercyn-2-yl)-L-cysteine S-oxide + H2O (R11013, EC 1.14.99.50). Catalysed by gamma-glutamyl hercynylcysteine S-oxide synthase: TBSG_03770.
Step 4: gamma-L-Glutamyl-S-(hercyn-2-yl)-L-cysteine S-oxide => S-(Hercyn-2-yl)-L-cysteine S-oxide. gamma-L-Glutamyl-S-(hercyn-2-yl)-L-cysteine S-oxide + H2O <=> S-(Hercyn-2-yl)-L-cysteine S-oxide + L-Glutamate (R11021, EC 3.5.1.118). Catalysed by gamma-glutamyl hercynylcysteine S-oxide hydrolase: TBSG_03769.
Step 5: S-(Hercyn-2-yl)-L-cysteine S-oxide => Ergothioneine. S-(Hercyn-2-yl)-L-cysteine S-oxide + Reduced acceptor <=> Ergothioneine + Pyruvate + Ammonia + Acceptor (R11023, EC 4.4.1.36). Catalysed by hercynylcysteine S-oxide lyase: TBSG_03767.

Reaction sequence 13:
Step 1: L-Serine <=> O-Acetyl-L-serine. L-Serine + Acetyl-CoA <=> O-Acetyl-L-serine + CoA (R00586, EC 2.3.1.30). Catalysed by serine O-acetyltransferase: TBSG_01652.
Step 2: O-Acetyl-L-serine + Hydrogen sulfide <=> L-Cysteine. O-Acetyl-L-serine + Hydrogen sulfide <=> L-Cysteine + Acetate (R00897, EC 2.5.1.47). Catalysed by cysteine synthase: TBSG_01653.

Reaction sequence 14 (genes listed for only part of it):
Step 1: L-Glutamate <=> L-Glutamyl-tRNA(Glu). tRNA(Glu) + L-Glutamate + ATP <=> L-Glutamyl-tRNA(Glu) + Diphosphate + AMP (R05578, EC 6.1.1.17). Catalysed by glutamyl-tRNA synthetase: TBSG_00984.
Step 2: L-Glutamyl-tRNA(Glu) <=> (S)-4-Amino-5-oxopentanoate. Reaction R04109 (TBSG_00521), as in step 1 of reaction sequence 4.
Step 3: (S)-4-Amino-5-oxopentanoate <=> 5-Aminolevulinate. Reaction R02272 (TBSG_00536), as in step 2 of reaction sequence 4.
Step 4: 5-Aminolevulinate <=> Porphobilinogen. Reaction R00036 (TBSG_00524), as in step 3 of reaction sequence 4.
Step 5: Porphobilinogen <=> Hydroxymethylbilane. Reaction R00084 (TBSG_00522), as in step 4 of reaction sequence 4.
Step 6: Hydroxymethylbilane <=> Uroporphyrinogen III. Reaction R03165 (TBSG_00266, TBSG_00523), as in step 5 of reaction sequence 4.
Step 7: Uroporphyrinogen III <=> Coproporphyrinogen III. Uroporphyrinogen III <=> Coproporphyrinogen III + 4 CO2 (R03197, EC 4.1.1.37). Catalysed by uroporphyrinogen decarboxylase: TBSG_01306.
Step 8: Coproporphyrinogen III <=> Protoporphyrinogen IX. Reaction R03220 or R06895. No gene is listed for this step.
Step 9: Protoporphyrinogen IX <=> Protoporphyrin. Protoporphyrinogen IX + 3 Oxygen <=> Protoporphyrin + 3 Hydrogen peroxide (R03222, EC 1.3.3.4). Catalysed by protoporphyrinogen/coproporphyrinogen III oxidase: TBSG_01307.
Step 10: Protoporphyrin <=> Heme. Protoporphyrin + Fe2+ <=> Heme + 2 H+ (R00310, EC 4.98.1.1). Catalysed by protoporphyrin/coproporphyrin ferrochelatase: TBSG_02507.

Reaction sequence 15 (genes listed for only part of it):
Step 1: GTP <=> 2,5-Diamino-6-(5-phospho-D-ribosylamino)pyrimidin-4(3H)-one. GTP + 4 H2O <=> Formate + 2,5-Diamino-6-(5-phospho-D-ribosylamino)pyrimidin-4(3H)-one + 2 Orthophosphate (R00425, EC 3.5.4.25). Catalysed by 3,4-dihydroxy 2-butanone 4-phosphate synthase / GTP cyclohydrolase II: TBSG_02062, TBSG_02577.
Step 2: 2,5-Diamino-6-(5-phospho-D-ribosylamino)pyrimidin-4(3H)-one <=> 5-Amino-6-(5'-phosphoribosylamino)uracil. 2,5-Diamino-6-(5-phospho-D-ribosylamino)pyrimidin-4(3H)-one + H2O <=> 5-Amino-6-(5'-phosphoribosylamino)uracil + Ammonia (R03459, EC 3.5.4.26). Catalysed by diaminohydroxyphosphoribosylaminopyrimidine deaminase / 5-amino-6-(5-phosphoribosylamino)uracil reductase: TBSG_02583.
Step 3: 5-Amino-6-(5'-phosphoribosylamino)uracil <=> 5-Amino-6-(5'-phospho-D-ribitylamino)uracil. 5-Amino-6-(5'-phospho-D-ribitylamino)uracil + NADP+ <=> 5-Amino-6-(5'-phosphoribosylamino)uracil + NADPH + H+ (R03458, EC 1.1.1.193). Catalysed by diaminohydroxyphosphoribosylaminopyrimidine deaminase / 5-amino-6-(5-phosphoribosylamino)uracil reductase: TBSG_02583.
Step 4: 5-Amino-6-(5'-phospho-D-ribitylamino)uracil <=> 5-Amino-6-(1-D-ribitylamino)uracil. Reaction R07280. No gene is listed for this step.
Step 5: New starting compound: D-Ribulose 5-phosphate <=> L-3,4-Dihydroxybutan-2-one 4-phosphate. D-Ribulose 5-phosphate <=> L-3,4-Dihydroxybutan-2-one 4-phosphate + Formate (R07281, EC 4.1.99.12). Catalysed by 3,4-dihydroxy 2-butanone 4-phosphate synthase / GTP cyclohydrolase II: TBSG_02062, TBSG_02577.
Step 6: 5-Amino-6-(1-D-ribitylamino)uracil + L-3,4-Dihydroxybutan-2-one 4-phosphate <=> 6,7-Dimethyl-8-(D-ribityl)lumazine. 5-Amino-6-(1-D-ribitylamino)uracil + L-3,4-Dihydroxybutan-2-one 4-phosphate <=> 6,7-Dimethyl-8-(D-ribityl)lumazine + 2 H2O + Orthophosphate (R04457, EC 2.5.1.78). Catalysed by 6,7-dimethyl-8-ribityllumazine synthase: TBSG_02576.
Step 7: 6,7-Dimethyl-8-(D-ribityl)lumazine <=> Riboflavin. 2 6,7-Dimethyl-8-(D-ribityl)lumazine <=> Riboflavin + 5-Amino-6-(1-D-ribitylamino)uracil (R00066, EC 2.5.1.9). Catalysed by riboflavin synthase: TBSG_02580.
Step 8: Riboflavin <=> FMN. ATP + Riboflavin <=> ADP + FMN (R00549, EC 2.7.1.26). Catalysed by riboflavin kinase / FMN adenylyltransferase: TBSG_01197.
Step 9: FMN <=> FAD. ATP + FMN <=> Diphosphate + FAD (R00161, EC 2.7.7.2). Catalysed by riboflavin kinase / FMN adenylyltransferase: TBSG_01197.

Reaction sequence 16 (genes listed for only part of it):
Step 1: Chorismate <=> Isochorismate (R01717, EC 5.4.4.2). Catalysed by isochorismate synthase: TBSG_03283.
Step 2: Isochorismate <=> 2-Succinyl-5-enolpyruvyl-6-hydroxy-3-cyclohexene-1-carboxylate. Isochorismate + 2-Oxoglutarate <=> 2-Succinyl-5-enolpyruvyl-6-hydroxy-3-cyclohexene-1-carboxylate + CO2 (R08165, EC 2.2.1.9). Catalysed by 2-succinyl-5-enolpyruvyl-6-hydroxy-3-cyclohexene-1-carboxylate synthase: TBSG_00566.
Step 3: 2-Succinyl-5-enolpyruvyl-6-hydroxy-3-cyclohexene-1-carboxylate <=> (1R,6R)-6-Hydroxy-2-succinylcyclohexa-2,4-diene-1-carboxylate. Reaction R08166. No gene is listed for this step.
Step 4: (1R,6R)-6-Hydroxy-2-succinylcyclohexa-2,4-diene-1-carboxylate <=> 2-Succinylbenzoate. 2-Succinylbenzoate + H2O <=> (1R,6R)-6-Hydroxy-2-succinylcyclohexa-2,4-diene-1-carboxylate (R04031, EC 4.2.1.113). Catalysed by o-succinylbenzoate synthase: TBSG_00564.
Step 5: 2-Succinylbenzoate <=> 2-Succinylbenzoyl-CoA. ATP + 2-Succinylbenzoate + CoA <=> AMP + Diphosphate + 2-Succinylbenzoyl-CoA (R04030, EC 6.2.1.26). Catalysed by o-succinylbenzoate---CoA ligase: TBSG_00554.
Step 6: 2-Succinylbenzoyl-CoA <=> 1,4-Dihydroxy-2-naphthoyl-CoA. 2-Succinylbenzoyl-CoA <=> 1,4-Dihydroxy-2-naphthoyl-CoA + H2O (R07263, EC 4.1.3.36). Catalysed by naphthoate synthase: TBSG_00560.
Step 7: 1,4-Dihydroxy-2-naphthoyl-CoA <=> 1,4-Dihydroxy-2-naphthoate. 1,4-Dihydroxy-2-naphthoyl-CoA + H2O <=> 1,4-Dihydroxy-2-naphthoate + CoA (R07262, EC 3.1.2.28). Catalysed by 1,4-dihydroxy-2-naphthoyl-CoA hydrolase: TBSG_02158.
Step 8: 1,4-Dihydroxy-2-naphthoate + all-trans-Polyprenyl diphosphate <=> Demethylmenaquinol. all-trans-Polyprenyl diphosphate + 1,4-Dihydroxy-2-naphthoate <=> Demethylmenaquinol + Diphosphate + CO2 (R10757, EC 2.5.1.74). Catalysed by 1,4-dihydroxy-2-naphthoate polyprenyltransferase: TBSG_00546.
Step 9: Demethylmenaquinol <=> Menaquinol. Demethylmenaquinol + S-Adenosyl-L-methionine <=> Menaquinol + S-Adenosyl-L-homocysteine (R09736, EC 2.1.1.163). Catalysed by demethylmenaquinone methyltransferase / 2-methoxy-6-polyprenyl-1,4-benzoquinol methylase: TBSG_00569.

Reaction sequence 17 (genes listed for only part of it):
Step 1: L-Aspartate <=> 4-Phospho-L-aspartate. Reaction R00480 (TBSG_03777), as in step 1 of reaction sequence 6.
Step 2: 4-Phospho-L-aspartate <=> L-Aspartate 4-semialdehyde. Reaction R02291 (TBSG_03776), as in step 2 of reaction sequence 6.
Step 3: L-Aspartate 4-semialdehyde <=> (2S,4S)-4-Hydroxy-2,3,4,5-tetrahydrodipicolinate. L-Aspartate 4-semialdehyde + Pyruvate <=> (2S,4S)-4-Hydroxy-2,3,4,5-tetrahydrodipicolinate + H2O (R10147, EC 4.3.3.7). Catalysed by 4-hydroxy-tetrahydrodipicolinate synthase: TBSG_01232.
Step 4: (2S,4S)-4-Hydroxy-2,3,4,5-tetrahydrodipicolinate <=> 2,3,4,5-Tetrahydrodipicolinate. 2,3,4,5-Tetrahydrodipicolinate + NAD+ + H2O <=> (2S,4S)-4-Hydroxy-2,3,4,5-tetrahydrodipicolinate + NADH + H+ (R04198, EC 1.17.1.8). Catalysed by 4-hydroxy-tetrahydrodipicolinate reductase: TBSG_01211. Alternatively: 2,3,4,5-Tetrahydrodipicolinate + NADP+ + H2O <=> (2S,4S)-4-Hydroxy-2,3,4,5-tetrahydrodipicolinate + NADPH + H+ (R04199, EC 1.17.1.8). Catalysed by 4-hydroxy-tetrahydrodipicolinate reductase: TBSG_01211.
Step 5: 2,3,4,5-Tetrahydrodipicolinate <=> LL-2,6-Diaminoheptanedioate. Reaction R07613. No gene is listed for this step.
Step 6: LL-2,6-Diaminoheptanedioate <=> meso-2,6-Diaminoheptanedioate (R02735, EC 5.1.1.7). Catalysed by diaminopimelate epimerase: TBSG_01260.
Step 7: meso-2,6-Diaminoheptanedioate <=> L-Lysine. meso-2,6-Diaminoheptanedioate <=> L-Lysine + CO2 (R00451, EC 4.1.1.20). Catalysed by diaminopimelate decarboxylase: TBSG_02701.

Reaction sequence 18 (genes listed for only part of it):
Step 1: Phosphoenolpyruvate + D-Erythrose 4-phosphate <=> 2-Dehydro-3-deoxy-D-arabino-heptonate 7-phosphate. Phosphoenolpyruvate + D-Erythrose 4-phosphate + H2O <=> 2-Dehydro-3-deoxy-D-arabino-heptonate 7-phosphate + Orthophosphate (R01826, EC 2.5.1.54). Catalysed by 3-deoxy-7-phosphoheptulonate synthase: TBSG_01815.
Step 2: 2-Dehydro-3-deoxy-D-arabino-heptonate 7-phosphate <=> 3-Dehydroquinate. 2-Dehydro-3-deoxy-D-arabino-heptonate 7-phosphate <=> 3-Dehydroquinate + Orthophosphate (R03083, EC 4.2.3.4). Catalysed by 3-dehydroquinate synthase: TBSG_01446.
Step 3: 3-Dehydroquinate <=> 3-Dehydroshikimate. 3-Dehydroquinate <=> 3-Dehydroshikimate + H2O (R03084, EC 4.2.1.10). Catalysed by 3-dehydroquinate dehydratase II: TBSG_01447.
Step 4: 3-Dehydroshikimate <=> Shikimate. Reaction R02413. No gene is listed for this step.
Step 5: Shikimate <=> Shikimate 3-phosphate. ATP + Shikimate <=> ADP + Shikimate 3-phosphate (R02412, EC 2.7.1.71). Catalysed by shikimate kinase: TBSG_01445.
Step 6: Shikimate 3-phosphate <=> 5-O-(1-Carboxyvinyl)-3-phosphoshikimate. Phosphoenolpyruvate + Shikimate 3-phosphate <=> Orthophosphate + 5-O-(1-Carboxyvinyl)-3-phosphoshikimate (R03460, EC 2.5.1.19). Catalysed by 3-phosphoshikimate 1-carboxyvinyltransferase: TBSG_03298.
Step 7: 5-O-(1-Carboxyvinyl)-3-phosphoshikimate <=> Chorismate. 5-O-(1-Carboxyvinyl)-3-phosphoshikimate <=> Chorismate + Orthophosphate (R01714, EC 4.2.3.5). Catalysed by chorismate synthase: TBSG_01444.

Reaction sequence 19:
Step 1: Chorismate <=> Anthranilate. Chorismate + Ammonia <=> Anthranilate + Pyruvate + H2O (R00985, EC 4.1.3.27). Catalysed by anthranilate synthase component I: TBSG_02397. Alternatively: Chorismate + L-Glutamine <=> Anthranilate + Pyruvate + L-Glutamate (R00986, EC 4.1.3.27). Catalysed by anthranilate synthase component I: TBSG_02397.
Step 2: Anthranilate <=> N-(5-Phospho-D-ribosyl)anthranilate. N-(5-Phospho-D-ribosyl)anthranilate + Diphosphate <=> Anthranilate + 5-Phospho-alpha-D-ribose 1-diphosphate (R01073, EC 2.4.2.18). Catalysed by anthranilate phosphoribosyltransferase: TBSG_01800.
Step 3: N-(5-Phospho-D-ribosyl)anthranilate <=> 1-(2-Carboxyphenylamino)-1-deoxy-D-ribulose 5-phosphate (R03509, EC 5.3.1.24). Catalysed by phosphoribosyl isomerase A: TBSG_02403.

Name of this pathway: Biosynthesis of secondary metabolites - Mycobacterium tuberculosis KZN 4207
KEGG pathway mtk01110
Class: Pathway map
